BbigeminaBOND (maureencarey/paradigm): tRNA charging
Organism: an organism or community that the file does not name
20 reactions and 33 genes.
The model file names no subsystems; reactions are grouped by the subsystem or pathway that their identifiers have in BiGG, VMH, KEGG or MetaCyc, so a group may be only a fragment of its pathway.

1. Alanyl-tRNA synthetase (ALATRS), EC 6.1.1.7
   L-Alanine + ATP + TRNA(Ala) => L-Alanyl-tRNA(Ala) + AMP + Diphosphate  (cytosol)
   Genes: BBBOND_0404330-t26_1-p1
   MetaNetX MNXR95701

2. Arginyl-tRNA synthetase (ARGTRS), EC 6.1.1.19
   L-Arginine + ATP + TRNA(Arg) => AMP + L-Arginyl-tRNA(Arg) + Diphosphate  (cytosol)
   Genes: BBBOND_0202610-t26_1-p1 or BBBOND_0402230-t26_1-p1
   KEGG R03646; MetaNetX MNXR95950

3. Aspartyl-tRNA synthetase (ASPTRS), EC 6.1.1.23, 6.1.1.12
   L-Aspartate + ATP + TRNA(Asp) => AMP + L-Aspartyl-tRNA(Asp) + Diphosphate  (cytosol)
   Genes: BBBOND_0405360-t26_1-p1
   KEGG R05577; MetaNetX MNXR96101

4. Lysyl-tRNA synthetase (LYSTRS), EC 6.1.1.6
   ATP + L-Lysine + TRNA(Lys) => AMP + L-Lysine-tRNA (Lys) + Diphosphate  (cytosol)
   Genes: BBBOND_0200990-t26_1-p1 or BBBOND_0211630-t26_1-p1
   KEGG R03658; MetaNetX MNXR101264

5. Valyl-tRNA synthetase (VALTRS), EC 6.1.1.9
   ATP + TRNA(Val) + L-Valine => AMP + Diphosphate + L-Valyl-tRNA(Val)  (cytosol)
   Genes: BBBOND_0305510-t26_1-p1 or BBBOND_0307430-t26_1-p1
   KEGG R03665; MetaNetX MNXR105186

6. Phenylalanyl-tRNA synthetase (PHETRS), EC 6.1.1.20
   ATP + L-Phenylalanine + TRNA(Phe) => AMP + L-Phenylalanyl-tRNA(Phe) + Diphosphate  (cytosol)
   Genes: (BBBOND_0306130-t26_1-p1 and BBBOND_0313290-t26_1-p1) or BBBOND_0313290-t26_1-p1
   KEGG R03660; MetaNetX MNXR102634

7. Seryl-tRNA synthetase (selenocystein) (SERTRS2), EC 6.1.1.11
   ATP + L-Serine + TRNA(SeCys) => AMP + Diphosphate + L-Seryl-tRNA(Sec)  (cytosol)
   Genes: BBBOND_0400920-t26_1-p1 or BBBOND_0402510-t26_1-p1
   MetaNetX MNXR104309

8. Cysteinyl-tRNA synthetase (CYSTRS), EC 6.1.1.15, 6.1.1.16
   ATP + L-Cysteine + TRNA(Cys) => AMP + L-Cysteinyl-tRNA(Cys) + Diphosphate  (cytosol)
   Genes: BBBOND_0206520-t26_1-p1 or BBBOND_0307230-t26_1-p1
   KEGG R03650; MetaNetX MNXR97018

9. Leucyl-tRNA synthetase (LEUTRS), EC 6.1.1.4
   ATP + L-Leucine + TRNA(Leu) => AMP + L-Leucyl-tRNA(Leu) + Diphosphate  (cytosol)
   Genes: BBBOND_0307230-t26_1-p1 or BBBOND_0404450-t26_1-p1
   KEGG R03657; MetaNetX MNXR101053

10. Methionyl-tRNA synthetase (METTRS), EC 6.1.1.10
   ATP + L-Methionine + TRNA(Met) => AMP + L-Methionyl-tRNA (Met) + Diphosphate  (cytosol)
   Genes: BBBOND_0207070-t26_1-p1 or BBBOND_0401560-t26_1-p1
   KEGG R03659; MetaNetX MNXR101488

11. Threonyl-tRNA synthetase (THRTRS), EC 6.1.1.3
   ATP + L-Threonine + TRNA(Thr) => AMP + Diphosphate + L-Threonyl-tRNA(Thr)  (cytosol)
   Genes: BBBOND_0105550-t26_1-p1
   KEGG R03663; MetaNetX MNXR104848

12. Tryptophanyl-tRNA synthetase (TRPTRS), EC 6.1.1.2
   ATP + TRNA(Trp) + L-Tryptophan => AMP + Diphosphate + L-Tryptophanyl-tRNA(Trp)  (cytosol)
   Genes: BBBOND_0304170-t26_1-p1 or BBBOND_0312210-t26_1-p1
   KEGG R03664; MetaNetX MNXR104948

13. Asparaginyl-tRNA synthetase (ASNTRS), EC 6.1.1.22
   L-Asparagine + ATP + TRNA Asn C10H17O10PR2 => AMP + L-Asparaginyl-tRNA(Asn) + Diphosphate  (cytosol)
   Genes: BBBOND_0100960-t26_1-p1 or BBBOND_0107080-t26_1-p1 or BBBOND_0405360-t26_1-p1
   KEGG R03648; MetaNetX MNXR96064

14. Glutaminyl-tRNA synthetase (GLNTRS), EC 6.1.1.18
   ATP + L-Glutamine + TRNA(Gln) => AMP + L-Glutaminyl-tRNA(Gln) + Diphosphate  (cytosol)
   Genes: BBBOND_0307760-t26_1-p1 or BBBOND_0313520-t26_1-p1
   KEGG R03652; MetaNetX MNXR100257

15. Glycyl-tRNA synthetase (GLYTRS), EC 6.1.1.14
   ATP + Glycine + TRNA(Gly) => AMP + Glycyl-tRNA(Gly) + Diphosphate  (cytosol)
   Genes: BBBOND_0208080-t26_1-p1
   KEGG R03654; MetaNetX MNXR100365

16. Histidyl-tRNA synthetase (HISTRS), EC 6.1.1.21
   ATP + L-Histidine + TRNA(His) => AMP + L-Histidyl-tRNA(His) + Diphosphate  (cytosol)
   Genes: BBBOND_0309480-t26_1-p1 or BBBOND_0402730-t26_1-p1
   KEGG R03655; MetaNetX MNXR100643

17. Isoleucyl-tRNA synthetase (ILETRS), EC 6.1.1.5
   ATP + L-Isoleucine + TRNA(Ile) => AMP + L-Isoleucyl-tRNA(Ile) + Diphosphate  (cytosol)
   Genes: BBBOND_0104500-t26_1-p1 or BBBOND_0307430-t26_1-p1 or BBBOND_0307550-t26_1-p1
   KEGG R03656; MetaNetX MNXR100820

18. Prolyl-tRNA synthetase (PROTRS), EC 6.1.1.15
   ATP + L-Proline + TRNA(Pro) => AMP + Diphosphate + L-Prolyl-tRNA(Pro)  (cytosol)
   Genes: BBBOND_0101000-t26_1-p1 or BBBOND_0402460-t26_1-p1
   KEGG R03661; MetaNetX MNXR103208

19. Seryl-tRNA synthetase (SERTRS), EC 6.1.1.11
   ATP + L-Serine + TRNA(Ser) => AMP + Diphosphate + L-Seryl-tRNA(Ser)  (cytosol)
   Genes: BBBOND_0400920-t26_1-p1 or BBBOND_0402510-t26_1-p1
   KEGG R03662; MetaNetX MNXR104350

20. Tyrosyl-tRNA synthetase (TYRTRS), EC 6.1.1.1
   ATP + TRNA(Tyr) + L-Tyrosine => AMP + Diphosphate + L-Tyrosyl-tRNA(Tyr)  (cytosol)
   Genes: BBBOND_0108700-t26_1-p1 or BBBOND_0202210-t26_1-p1
   KEGG R02918; MetaNetX MNXR105001

Genes: BBBOND_0404330-t26_1-p1, BBBOND_0202610-t26_1-p1, BBBOND_0402230-t26_1-p1, BBBOND_0405360-t26_1-p1, BBBOND_0200990-t26_1-p1, BBBOND_0211630-t26_1-p1, BBBOND_0305510-t26_1-p1, BBBOND_0307430-t26_1-p1, BBBOND_0306130-t26_1-p1, BBBOND_0313290-t26_1-p1, BBBOND_0400920-t26_1-p1, BBBOND_0402510-t26_1-p1, BBBOND_0206520-t26_1-p1, BBBOND_0307230-t26_1-p1, BBBOND_0404450-t26_1-p1, BBBOND_0207070-t26_1-p1, BBBOND_0401560-t26_1-p1, BBBOND_0105550-t26_1-p1, BBBOND_0304170-t26_1-p1, BBBOND_0312210-t26_1-p1, BBBOND_0100960-t26_1-p1, BBBOND_0107080-t26_1-p1, BBBOND_0307760-t26_1-p1, BBBOND_0313520-t26_1-p1, BBBOND_0208080-t26_1-p1, BBBOND_0309480-t26_1-p1, BBBOND_0402730-t26_1-p1, BBBOND_0104500-t26_1-p1, BBBOND_0307550-t26_1-p1, BBBOND_0101000-t26_1-p1, BBBOND_0402460-t26_1-p1, BBBOND_0108700-t26_1-p1, BBBOND_0202210-t26_1-p1